One subsystem of Brucella_SEED_model (jotech/gapseq), a genome-scale metabolic model of an organism or community that the file does not name: 5 reactions and 1 gene.
The model file names no subsystems; reactions are grouped by the subsystem or pathway that their identifiers have in BiGG, VMH, KEGG or MetaCyc, so a group may be only a fragment of its pathway.

1. rxn03728, EC 1.14.12.-
   NADH + O2 + H+ + o-Toluate <-> NAD + 1,2-Dihydroxy-6-methylcyclohexa-3,5-dienecarboxylate  (cytosol_0)
   Genes: fig|6666666.289771.peg.5078

2. benzoate 1,2-dioxygenase, EC 1.14.12.-
   NADH + O2 + H+ + m-toluate <-> NAD + 1,2-Dihydroxy-3-methylcyclohexa-3,5-dienecarboxylate  (cytosol_0)
   Genes: fig|6666666.289771.peg.5078

3. benzoate 1,2-dioxygenase, EC 1.14.12.-
   NADH + O2 + H+ + Toluate <-> NAD + 4-Methylcyclohexa-3,5-diene-1,2-cis-diol-1-carboxylic acid  (cytosol_0)
   Genes: fig|6666666.289771.peg.5078

4. rxn03603, EC 1.14.12.-
   NADPH + O2 + H+ + Toluate <-> NADP + 4-Methylcyclohexa-3,5-diene-1,2-cis-diol-1-carboxylic acid  (cytosol_0)
   Genes: fig|6666666.289771.peg.5078

5. rxn03561, EC 1.13.11.-, 1.14.12.-, 1.14.12.25
   NADH + O2 + H+ + p-Cumate <-> NAD + cis-2,3-Dihydroxy-2,3-dihydro-p-cumate  (cytosol_0)
   Genes: fig|6666666.289771.peg.5078

Subsystem: Xylene degradation